One subsystem of 2676754.3 (emmamglass/bacterialvaginosis_interactions), a genome-scale metabolic model of Bifidobacteriaceae bacterium NR002: 11 reactions and 11 genes.
The model file names no subsystems; reactions are grouped by the subsystem or pathway that their identifiers have in BiGG, VMH, KEGG or MetaCyc, so a group may be only a fragment of its pathway.
Identifiers like bph:Bphy_6284 are KEGG genes, often of other species, which seem to stand in for this genome's matching genes.

1. Creatine amidinohydrolase, EC 3.5.3.3
   Creatine + H2O → Urea + Sarcosine  (cytosol)
   Genes: bph:Bphy_6284

2. ATP:L-homoserine O-phosphotransferase, EC 2.7.1.39
   L-Homoserine + ATP → O-Phospho-L-homoserine + ADP + H+  (cytosol)
   Genes: gva:HMPREF0424_1230

3. O-Phospho-L-homoserine phospho-lyase (adding water), EC 4.2.3.1, 4.2.99.2
   H2O + O-Phospho-L-homoserine → L-Threonine + Phosphate  (cytosol)
   Genes: gva:HMPREF0424_1019

4. L-O-Phosphoserine phosphohydrolase, EC 3.1.3.3
   phosphoserine + H2O → Phosphate + L-Serine  (cytosol)
   Genes: gva:HMPREF0424_0898

5. 5,10-Methylenetetrahydrofolate:glycine hydroxymethyltransferase, EC 2.1.2.1
   L-Serine + Tetrahydrofolate ⇌ Glycine + 5-10-Methylenetetrahydrofolate + H2O  (cytosol)
   Genes: emt:CPZ25_004365

6. L-Serine Ammonia-Lyase, EC 4.2.1.13, 4.3.1.17, 4.3.1.19
   L-Serine → NH3 + Pyruvate  (cytosol)
   Genes: gva:HMPREF0424_0569

7. L-Serine Hydro-Lyase [Adding 1-C-(Indol-3-Yl)Glycerol 3-Phosphate; L-Tryptophan And Glyceraldehyde-3-Phosphate-Forming], EC 4.2.1.20
   L-Serine + Indoleglycerol phosphate ⇌ H2O + L-Tryptophan + Glyceraldehyde3-phosphate  (cytosol)

8. Homoserine Dehydrogenase, EC 1.1.1.3
   NAD + L-Homoserine ⇌ NADH + H+ + L-Aspartate4-semialdehyde  (cytosol)
   Genes: gva:HMPREF0424_1231

9. Aspartate-Semialdehyde Dehydrogenase, EC 1.2.1.11
   4-Phospho-L-aspartate + NADPH + H+ ⇌ L-Aspartate4-semialdehyde + NADP + Phosphate  (cytosol)
   Genes: kci:CKCE_0405 or gva:HMPREF0424_0130

10. Homoserine Dehydrogenase, EC 1.1.1.3
   NADP + L-Homoserine ⇌ NADPH + H+ + L-Aspartate4-semialdehyde  (cytosol)
   Genes: gva:HMPREF0424_1231

11. Aspartate Kinase, EC 2.7.2.4
   ATP + L-Aspartate ⇌ ADP + 4-Phospho-L-aspartate  (cytosol)
   Genes: blo:BL0493 or gvg:HMPREF0421_20042

Genes: emt:CPZ25_004365, bph:Bphy_6284, gva:HMPREF0424_0569, gva:HMPREF0424_1230, kci:CKCE_0405, gva:HMPREF0424_0130, gva:HMPREF0424_0898, gva:HMPREF0424_1231, gva:HMPREF0424_1019, blo:BL0493, gvg:HMPREF0421_20042

Subsystem: Glycine, serine and threonine metabolism